Reactions with no subsystem in Listeria monocytogenes serotype 1/2a str. 99-6370
Subsystem of 1196179.3 (emmamglass/PATHGENN), a genome-scale metabolic model of Listeria monocytogenes serotype 1/2a str. 99-6370. It holds 98 reactions and 150 genes.
The model names genes by KEGG entries, such as lmn:LM5578_0998. These are probably homologs, not this organism's own genes.

reaction | equation | compartment | EC | gene rule | PMID
rxn15078_c: 6-Phospho-Beta-D-Glucosyl-(1->4)-D-Glucose 6-Phosphoglucohydrolase | cellobiose 6-phoshate + H2O <-> beta-D-Glucose + beta-D-Glucose 6-phosphate | cytosol | 3.2.1.86 | lmn:LM5578_0998 or lmo:lmo0739 or lmn:LM5578_0549 or lmo:lmo0574 or lmo:lmo0018 or lmn:LM5578_0305 or lmn:LM5578_0316 or lmoe:BN418_0341 or sof:NCTC11214_02786 or lmn:LM5578_0357 or lmn:LM5578_0097 or lmo:lmo0536 or lmn:LM5578_0087 | -
rxn15724_c: R08125 | Fructoselysine 6-phosphate + H2O <-> D-Lysine + beta-D-Glucose 6-phosphate | cytosol | 3.5.-.- | alf:CFBP5473_24040 | -
rxn06429_c: NADH:(quinone-acceptor) oxidoreductase | Vitamin K + NADH + H+ <-> Reduced Vitamin K + NAD | cytosol | 1.6.5.2 | lmn:LM5578_1991 or cpip:CJF12_05165 or dgi:Desgi_2643 or lmn:LM5578_0470 | -
rxn26310_c: Pled | 2 GTP <-> cdiGMP + 2 PPi + 2 H+ | cytosol | 2.7.7.65 | noh:G5V57_28515 or geb:GM18_3068 or asoc:CB4_03438 or hmr:Hipma_0333 or arp:NIES39_C01090 or mmaz:MmTuc01_3093 or pca:Pcar_1042 or mbu:Mbur_1899 or gpi:GPICK_00345 or gba:J421_2715 or pep:AQ505_20000 or rpod:E0E05_07375 or kst:KSMBR1_1896 | -
rxn26073_c: Phosphodiesterase (Misleading) | H2O + cdiGMP <-> 5'-Phosphoguanylyl(3'->5')guanosine + H+ | cytosol | 3.1.4.52 | zdf:AN401_00140 or ecp:ECP_2965 or setc:CFSAN001921_24510 or salh:HMF8227_02526 | -
rxn34789_c: glutathione-disulfide reductase | NADH + H+ + Oxidized glutathione <-> NAD + 2 GSH | cytosol | 1.8.1.7 | lmn:LM5578_0987 or lmn:LM5578_1574 | -
rxn02875_c: N-Acetylmuramoyl-Ala amidohydrolase | N-Acetylmuramoyl-Ala + H2O <-> N-Acetyl-D-muramoate + L-Alanine | cytosol | 3.5.1.28 | lmoc:LMOSLCC5850_1289 or bmq:BMQ_3195 or lwe:lwe1240 or bmyo:BG05_4820 or lmo:lmo1521 or lmo:lmo2558 or btf:YBT020_15410 or non:NOS3756_29020 or aun:AWM73_00700 or bcx:BCA_2566 or vim:GWK91_06425 or carc:NY10_944 or vac:E4Z98_09110 or lmn:LM5578_2889 or micg:GJV80_20440 or roc:HF520_02550 or ssr:SALIVB_1124 or cdj:BFC22_03470 | -
protein_rxn: Protein biosynthesis | 0.5 L-Alanine + 0.25 L-Arginine + 0.5 L-Asparagine + 0.5 L-Aspartate + 0.05 L-Cysteine + 0.25 L-Glutamine + 0.5 L-Glutamate + 0.5 Glycine + 0.05 L-Histidine + 0.5 L-Isoleucine + 0.5 L-Leucine + 0.5 L-Lysine + 0.25 L-Methionine + 0.5 L-Phenylalanine + 0.25 L-Proline + 0.5 L-Serine + 0.5 L-Threonine + 0.05 L-Tryptophan + 0.25 L-Tyrosine + 0.5 L-Valine + H2O + 20 ATP -> Protein biosynthesis + 20 ADP + 20 Phosphate | cytosol | - | - | -
biomass_GmPos: Biomass Reaction | 0.4 Protein biosynthesis + 0.15 RNA transcription + 0.05 DNA replication + 0.05 Lipid + 0.2 Cell Wall polymer + 0.2 Cofactor Pool + 20 H2O + 20 ATP -> Biomass + 20 ADP + 20 Phosphate | cytosol | - | - | -
rxn32810_c: 3'(2'),5'-BISPHOSPHATE-NUCLEOTIDASE-RXN | Adenosine 3-5-bisphosphate + H2O -> Phosphate + AMP | cytosol | 3.1.3.7 | lmo:lmo1575 or plz:S4054249_14220 or dal:Dalk_2742 or mrb:Mrub_0480 | -
rxn06869_c: Udp-Glucose:1,2-Diacyl-3-O-(Alpha-D-Glucopyranosyl)-Sn-Glycerol (1->2) Glucosyltransferase | 1,2-Diacyl-3-O-(alpha-D-glucopyranosyl)-sn-glycerol + UDP-glucose <-> Glcalpha1->2Glcalpha1->3acyl2Gro + UDP | cytosol | 2.4.1.208 | str:Sterm_3633 | -
rxn00671_c: 2-Methyl-3-oxopropanoate:NAD+ oxidoreductase (CoA-propanoylating) | 3-Oxo-2-methylpropanoate + NAD + CoA <-> Propionyl-CoA + NADH + CO2 | cytosol | 1.2.1.27 | lmn:LM5578_0417 | -
rxn14399_c: N-acyl-L-homoserine-lactone lactonohydrolase | N-Acyl-L-homoserine lactone + H2O <-> N-Acyl-L-homoserine + H+ | cytosol | 3.1.1.81 | gac:GACE_1504 | -
rxn03264_c: Atp:L-Selenomethione S-Adenosyltransferase | H2O + ATP + Selenomethionine <-> Se-Adenosylselenomethionine + Phosphate + PPi + H+ | cytosol | 2.5.1.6 | lmn:LM5578_1811 | -
rxn28381_c: Histidinol dehydrogenase | H2O + 2 NAD + L-Histidinol <-> 2 NADH + 3 H+ + L-Histidine | cytosol | 1.1.1.23 | lmo:lmo0567 | -
rxn03282_c: rxn03282 | 5beta-Cholestane-3alpha,7alpha,26-triol + NAD <-> 3alpha,7alpha-Dihydroxy-5beta-cholestan-26-al + NADH + H+ | cytosol | 1.1.1.1 | reh:H16_B1699 or btw:BF38_4662 | -
rxn04051_c: precorrin-6Y C5,15-methyltransferase (decarboxylating) | Cobalt-precorrin 6B + 2 S-Adenosyl-L-methionine <-> Cobalt-precorrin 8 + CO2 + 2 S-Adenosyl-homocysteine + H+ | cytosol | 2.1.1.132 | lmn:LM5578_1269 or lmo:lmo1195 or sso:SSO2303 | -
rxn33241_c: O3-Acetyl-L-serine acetate-lyase (adding hydrogen sulfide) | H2S2O3 + O-Acetyl-L-serine + trdrd <-> Sulfite + Acetate + H+ + L-Cysteine + trdox | cytosol | 2.5.1.47, 2.5.1.49 | tpi:TREPR_0229 or lmo:lmo0223 or lmo:lmo0595 | -
rxn31408_c: Hydrogen Sulfide Nadp Oxidoreductase | 3 H2O + NADP + H2S <-> NADPH + 5 H+ + Sulfite | cytosol | - | vni:VIBNI_B0047 or rpc:RPC_0660 | -
rxn32907_c: O-Succinylhomoserine (Thiol)-Lyase | L-Cysteine + O-Succinyl-L-homoserine -> Cystathionine + Succinate + H+ | cytosol | 2.5.1.48 | lmo:lmo1680 | -
rxn16221_c: CTP:tRNA cytidylyltransferase | tRNA with a 3' cytidine + CTP <-> tRNA with a 3' CC + PPi + H+ | cytosol | 2.7.7.72 | lhg:JMUB5056_1365 or cni:Calni_0967 or lmn:LM5578_2106 or hmo:HM1_1881 | -
rxn16223_c: ATP:tRNA adenylyltransferase | tRNA with a 3' CC + ATP <-> tRNA with a 3' CCA end + PPi + H+ | cytosol | 2.7.7.72 | lhg:JMUB5056_1365 or cni:Calni_0967 or lmn:LM5578_2106 or hmo:HM1_1881 | -
rxn15544_c: R05659 | 2-Inosose -> D-2,3-Diketo 4-deoxy-epi-inositol + H2O | cytosol | - | lha:LHA_0081 or eav:EH197_20120 | -
rxn15833_c: 2-dehydro-L-idonate:NADP+ 5-oxidoreductase | 2-Dehydro-D-galactonate + NADP <-> 2,5-diketo-D-gluconate + NADPH + H+ | cytosol | 1.1.1.274 | sbh:SBI_02740 or lmn:LM5578_0267 or aori:SD37_31385 or nsl:BOX37_03250 | -
rxn32605_c: dTDPglucose 4-epimerase | dTDPglucose <-> dTDP-galactose | cytosol | 5.1.3.2 | mcl:MCCL_0656 or lmn:LM5578_2672 or caby:Cabys_1533 | -
rxn33497_c: Fructokinase | ATP + D-Fructose <-> ADP + H+ + D-fructose-6-phosphate | cytosol | 2.7.1.1, 2.7.1.4 | lmo:lmo0813 | -
rxn15882_c: ATP:N-acetyl-D-glucosamine 1-phosphotransferase | ATP + N-Acetyl-beta-D-glucosamine <-> 2-acetamido-2-deoxy-1-O-phosphonato-alpha-D-glucopyranose + ADP + H+ | cytosol | 2.7.1.162 | bmx:BMS_3390 or labp:FJ695_01545 or mro:MROS_1678 | -
rxn32425_c: Cyanoglycoside glucohydrolase | Cyanoglycoside + H2O <-> Cyanohydrin + D-Glucose | cytosol | 3.2.1.21 | now:GBF35_11770 or lmn:LM5578_1929 or lmn:LM5578_0078 or noa:BKM31_32915 or lmn:LM5578_0406 | -
rxn37889_c: 1.3.1.10-RXN | Acyl-[acyl-carrier protein] + NADP <-> trans-2,3-Dehydroacyl-[acyl-carrier protein] + NADPH + H+ | cytosol | 1.3.1.10, 1.3.1.104, 1.3.1.39 | lmo:lmo1688 or lmo:lmo0970 | -
rxn01684_c: Purine-Nucleoside:Phosphate Ribosyltransferase | Purine + Ribose 1-phosphate -> Nebularine + Phosphate | cytosol | 2.4.2.1 | lmn:LM5578_2154 or lmo:lmo1856 | -
rxn16334_c: menaquinol:O2 oxidoreductase (H+-transporting) | O2 + 2 Menaquinol <-> 2 H2O + 2 mql7 | cytosol | 1.10.3.12 | lmn:LM5578_3009 or lmo:lmo0014 or lmo:lmo0016 or lmo:lmo0015 | -
rxn34191_c: Acylphosphatase | 1,3-Bisphospho-D-glycerate + H2O -> Phosphate + H+ + 3-Phosphoglycerate | cytosol | 3.6.1.7 | lmo:lmo1381 | -
rxn35355_c: Glucose 6-Phosphate Dehydrogenase (G6P-A) | NADP + 6-O-phosphonato-alpha-D-glucopyranose <-> NADPH + H+ + 6-phospho-D-glucono-1-5-lactone | cytosol | 1.1.1.49 | lmn:LM5578_2179 | -
rxn31476_c: R05617_c | 14 Farnesylfarnesylgeraniol + 37 1-4-Dihydroxy-2-naphthoate <-> 27 CO2 + 14 PPi + 135 H+ + 47 2dmmq7 | cytosol | - | cml:BN424_3470 or lmo:lmo1677 | -
rxn06522_c: Monocarboxylic acid amide amidohydrolase | Monocarboxylic acid amide + H2O <-> NH3 + Carboxylic acid | cytosol | 3.5.1.4 | lmn:LM5578_0257 or lagg:B0E33_10030 or lmn:LM5578_0928 or fbt:D770_25305 | -
rxn31397_c: Methanol Hydrogen Peroxide Oxidoreductase | Methanol + H2O2 -> Formaldehyde + 2 H2O | cytosol | 1.11.1.21, 1.11.1.6, 1.11.1.7 | lmn:LM5578_0074 or rsa:RSal33209_0845 | -
rxn04418_c: ferreirin:NADP+ oxidoreductase | Dehydroferreirin + NADPH + 2 H+ <-> Ferreirin + NADP | cytosol | 1.3.1.45 | vni:VIBNI_A1944 | -
rxn03372_c: ATP:adenylylsulfate 3'-phosphotransferase | Adenylylselenate + ATP <-> 3'-Phosphoadenylylselenate + ADP + H+ | cytosol | 2.7.1.25 | bsk:BCA52141_I1379 or fer:FNB15_04195 or nio:NITINOP_1277 or rpe:RPE_1761 or dvn:HQ394_03370 or pmob:HG718_01310 | -
rxn33884_c: Cytochrome C Oxidase | 4 Cytochrome c2+ + O2 + 4 H+ <-> 4 Cytochrome c3+ + 2 H2O | cytosol | 1.7.2.1, 1.9.3.1 | hhy:Halhy_4875 or dex:HWD60_17585 | -
rxn11663_c: 4-(phosphonooxy)threonine:NAD oxidoreductase | NAD + 4-(Phosphonooxy)-threonine -> NADH + CO2 + 3-Amino-2-oxopropyl phosphate | cytosol | 1.1.1.262 | rhj:HZY79_12550 | -
rxn34626_c: (S)-2-Acetolactate pyruvate-lyase (carboxylating) | Pyruvate + 2-Hydroxyethyl-ThPP <-> TPP + (2S)-2-hydroxy-2-methyl-3-oxobutanoate | cytosol | 2.2.1.6 | lmn:LM5578_2208 or lmo:lmo1985 or lmn:LM5578_2185 | -
rxn31792_c: (S)-2-Aceto-2-hydroxybutanoate pyruvate-lyase (carboxylating) | 2-Oxobutyrate + 2-Hydroxyethyl-ThPP <-> TPP + 2-Aceto-2-hydroxybutanoate | cytosol | 2.2.1.6 | lmn:LM5578_2208 or lmo:lmo1985 or lmn:LM5578_2185 | -
rxn33391_c: 2-Acetolactate pyruvate-lyase (carboxylating) | Pyruvate + 2-Hydroxyethyl-ThPP <-> TPP + ALCTT | cytosol | 2.2.1.6 | lmn:LM5578_2208 or lmo:lmo1985 or lmn:LM5578_2185 | -
rxn06485_c: tRNA-guanine:queuine tRNA-ribosyltransferase | Base Q + tRNA guanine <-> tRNA queuine + Guanine | cytosol | 2.4.2.29 | psf:PSE_3210 or lmo:lmo1530 | -
rxn35539_c: Dihydrolipoyllysine-Residue (2-Methylpropanoyl)Transferase, Isovaleryl-Coa Forming | S-(3-Methylbutanoyl)-dihydrolipoamide + CoA <-> Isovaleryl-CoA + Dihydrolipoamide | cytosol | 2.3.1.168 | lmn:LM5578_1514 | -
rxn38078_c: Dihydrolipoamide Dehydrogenase | Dihydrolipoamide + NAD <-> NADH + H+ + Lipoamide | cytosol | 1.8.1.4 | lmo:lmo1055 or lmn:LM5578_1511 | -
rxn30541_c: 3-Methyl-2-Oxobutanoate:Lipoamide Oxidoreductase(Decarboxylating And Acceptor-2-Methylpropanoylating) | 3-Methyl-2-oxobutanoate + Lipoamide + H+ -> S-(2-Methylpropionyl)-dihydrolipoamide + CO2 | cytosol | 1.2.4.4 | lmn:LM5578_1513 or sta:STHERM_c19760 or lmo:lmo1372 | -
rxn31250_c: 2-oxoisovalerate dehydrogenase, putative / 3-methyl-2-oxobutanoate dehydrogenase, putative / branched-chain alpha-keto acid dehydrogenase E1 alpha subunit, putative | 2-Oxo-3-methylvalerate + H+ + Lipoamide <-> S-(2-Methylbutanoyl)-dihydrolipoamide + CO2 | cytosol | 1.2.4.4 | lmn:LM5578_1513 or sta:STHERM_c19760 or lmo:lmo1372 | -
rxn35537_c: Dihydrolipoyllysine-Residue (2-Methylpropanoyl)Transferase, 2-Methylbutanoyl-Coa Forming | CoA + S-(2-Methylbutanoyl)-dihydrolipoamide <-> 2-Methylbutyryl-CoA + Dihydrolipoamide | cytosol | 2.3.1.168 | lmn:LM5578_1514 | -
rxn38276_c: PYRUVATEDECARB-RXN | Pyruvate + H+ + Lipoamide -> S-Acetyldihydrolipoamide + CO2 | cytosol | 1.2.4.1 | lmo:lmo1053 or lmo:lmo1052 | -
rxn16788_c: 4-O-beta-D-mannopyranosyl-D-glucopyranose:phosphate alpha-D-mannosyltransferase | D-Mannose1-phosphate + ALPHA-D-GLUCOSE -> (Glc)1 (Man)1 + Phosphate | cytosol | 2.4.1.281 | ahk:NCTC10172_01382 | -
rxn03094_c: Glycodeoxycholate amidohydrolase | Glycodeoxycholate + H2O <-> Deoxycholate + Glycine | cytosol | 3.5.1.24 | lmn:LM5578_2268 or cbf:CLI_2250 | -
rxn03095_c: Taurodeoxycholate amidohydrolase | Taurodeoxycholate + H2O <-> Taurine + Deoxycholate | cytosol | 3.5.1.24 | lmn:LM5578_2268 or cbf:CLI_2250 | -
rxn16581_c: GDP-mannose:D-Glc-beta-(1->4)-Glc-alpha-1-diphospho-ditrans,octacis-undecaprenol 3-alpha-mannosyltransferase | D-Glc-beta-(1->4)-Glc-alpha-1-diphospho-ditrans,octacis-undecaprenol + GDP-mannose <-> D-Man-alpha-(1->3)-D-Glc-beta-(1->4)-D-Glc-alpha-1-diphospho-ditrans,octacis-undecaprenol + GDP | cytosol | 2.4.1.252 | fes:HER31_17020 | -
rxn31437_c: Nicotinate Nucleotide Pyrophosphate Phosphoribosyltransferase Carboxylating | H+ + 5 PRPP + 3 Quinolinate -> 13 CO + 6 PPi + 3 Nicotinate ribonucleotide | cytosol | - | lmn:LM5578_2226 | -
rxn35518_c: Aconitate Hydratase, Glyoxysome | Citrate <-> Isocitrate | cytosol | 4.2.1.3 | lmn:LM5578_1788 | -
rxn14132_c: [enzyme]-S-sulfanylcysteine:tRNA-uridine sulfurtransferase(ATP-hydrolysing) | tRNA uridine + C15812 + ATP <-> tRNA containing s2U + C15811 + PPi + AMP | cytosol | 2.8.1.4 | lmo:lmo1512 | -
rna_rxn: RNA transcription | 0.5 CTP + 0.5 UTP + 2 ATP + 0.5 GTP + H2O -> RNA transcription + 2 ADP + 2 Phosphate + PPi | cytosol | - | - | -
rxn10280_c: palmitoyl-UDP-glucosyltransferase (monoglucosyl) | 1,2-Diacyl-sn-glycerol dihexadecanoyl + UDP-glucose <-> Monoglucosyl-1,2 dipalmitoylglycerol + UDP | cytosol | - | - | -
lipid_rxn: Lipid composition | 0.005 Phosphatidylglycerophosphate ditetradecanoyl + 0.005 Phosphatidylglycerophosphate dihexadecanoyl + 0.005 Diglucosyl-1,2 dipalmitoylglycerol + 0.005 Diglucosyl-1,2 dimyristoylglycerol + 0.005 Monoglucosyl-1,2 dimyristoylglycerol + 0.005 Phosphatidylglycerol dioctadecanoyl + 0.005 Monoglucosyl-1,2 dipalmitoylglycerol -> Lipid | cytosol | - | - | -
rxn10271_c: palmitoyl-UDP-glucosyltransferase (diglucosyl) | UDP-glucose + Monoglucosyl-1,2 dipalmitoylglycerol <-> UDP + Diglucosyl-1,2 dipalmitoylglycerol | cytosol | - | - | -
dna_rxn: DNA replication | dATP + 0.5 dCTP + TTP + 0.5 dGTP + 4 ATP + H2O -> DNA replication + 4 ADP + 4 Phosphate + PPi | cytosol | - | - | -
rxn06418_c: Hydrogen selenide:NADP+ oxidoreductase | 3 H2O + 3 NADPH + Selenide <-> 3 NADP + 10 H+ + Selenite | cytosol | 1.8.1.2 | - | -
peptidoglycan_rxn: Peptidoglycan synthesis | Undecaprenyl-diphospho-N-acetylmuramoyl-(N-acetylglucosamine)-L-alanyl-gamma-D-glutamyl-L-lysyl-D-alanyl-D-alanine + Undecaprenyl-diphospho-N-acetylmuramoyl--N-acetylglucosamine-L-ala-D-glu-meso-2-6-diaminopimeloyl-D-ala-D-ala + 4 ATP + H2O -> generic peptidoglycan (mass) + Bactoprenyl diphosphate + 0.5 D-Alanine + 4 ADP + 4 Phosphate | cytosol | - | - | -
GmPos_cellwall: Gram positive cell wall biosynthesis | 0.05 Teichoic acid + 1.5 generic peptidoglycan (mass) -> Cell Wall polymer | cytosol | - | - | -
rxn10281_c: myristoyl-UDP-glucosyltransferase (monoglucosyl) | 1,2-Diacyl-sn-glycerol ditetradecanoyl + UDP-glucose <-> UDP + Monoglucosyl-1,2 dimyristoylglycerol | cytosol | - | - | -
rxn10272_c: myristoyl-UDP-glucosyltransferase (diglucosyl) | UDP-glucose + Monoglucosyl-1,2 dimyristoylglycerol <-> UDP + Diglucosyl-1,2 dimyristoylglycerol | cytosol | - | - | -
rxn18910_c: Sodium Pump | 2 K+ [extracellular] + H2O [extracellular] + ATP [cytosol] + 3 Na+ [extracellular] <-> ADP [cytosol] + Phosphate [cytosol] + H+ [cytosol] + 2 K+ [cytosol] + 3 Na+ [cytosol] | several | 3.6.3.9, 7.2.2.l | - | -
rxn41598_c | 40 H2O + 40 ATP + N2 + 12 Reduced-ferredoxins <-> 40 ADP + 40 Phosphate + 2 NH3 + 26 H+ + 3 H2 + 12 Oxidized-ferredoxins | cytosol | 1.18.6.2 | - | -
rxn31452_c: Zeta Carotene Hydrogen Donor Oxygen Oxidoreductase | Neurosporene + H2 -> zeta-Carotene | cytosol | - | lmn:LM5578_1082 | -
rxn12776_c: Phenylacetyl-CoA oxygenase/reductase | O2 + Phenylacetyl-CoA + H2 <-> 1,2-Dihydroxy-1,2-dihydrophenylacetyl-CoA | cytosol | - | - | -
rxn12772_c: 1,2-Dihydroxy-1,2-dihydrophenylacetyl-CoA Hydratase/Isomerase/Ketothiolase complex | 1,2-Dihydroxy-1,2-dihydrophenylacetyl-CoA + 2 H2O + CoA <-> Acetyl-CoA + H+ + (3S)-3-Hydroxyadipyl-CoA + H2 | cytosol | - | - | -
rxn34705_c: Acetyl-Coa Carboxylase (Biotin-Dependent) | Carboxybiotin-carboxyl-carrier protein + Acetyl-CoA <-> Malonyl-CoA + Holo-[carboxylase] | cytosol | 6.4.1.2 | lmo:lmo1573 or lmo:lmo1572 | -
rxn05291_c: B-Ketoacyl Synthetase (Palmitate, N-C16:0) | 14 NADPH + Acetyl-CoA + 20 H+ + 7 Malonyl-CoA -> 6 H2O + 14 NADP + 8 CoA + 7 CO2 + Palmitate | cytosol | - | - | -
rxn08820_c: Lysophospholipase L2 (2-acylglycerophosphotidate, n-C16:0) | 2-hexadecanoyl-sn-glycerol 3-phosphate + H2O <-> 2 H+ + Glycerol-3-phosphate + Palmitate | cytosol | 3.1.1.5 | - | -
rxn08547_c: glycerol-3-phosphate acyltransferase (C14:0) | Glycerol-3-phosphate + Myristoyl-ACP <-> ACP + 1-tetradecanoyl-sn-glycerol 3-phosphate | cytosol | 2.3.1.15 | - | -
rxn08084_c: 1-tetradecanoyl-sn-glycerol 3-phosphate O-acyltransferase (n-C14:0) | 1-tetradecanoyl-sn-glycerol 3-phosphate + H+ + Myristoyl-ACP <-> 1,2-ditetradecanoyl-sn-glycerol 3-phosphate + ACP | cytosol | 2.3.1.51 | - | -
rxn08307_c: CDP-diacylglycerol synthetase (n-C14:0) | 1,2-ditetradecanoyl-sn-glycerol 3-phosphate + CTP <-> CDP-1,2-ditetradecanoylglycerol + PPi + H+ | cytosol | 2.7.7.41 | - | -
rxn09109_c: Phosphatidylglycerol synthase (n-C14:0) | Glycerol-3-phosphate + CDP-1,2-ditetradecanoylglycerol <-> CMP + Phosphatidylglycerophosphate ditetradecanoyl | cytosol | 2.7.8.5 | - | -
rxn08295_c: diacylglycerol kinase (n-C14:0) | ATP + 1,2-Diacyl-sn-glycerol ditetradecanoyl <-> ADP + 1,2-ditetradecanoyl-sn-glycerol 3-phosphate | cytosol | 2.7.1.107 | - | -
rxn09111_c: Phosphatidylglycerol synthase (n-C16:0) | CDP-1,2-dihexadecanoylglycerol + Glycerol-3-phosphate <-> CMP + Phosphatidylglycerophosphate dihexadecanoyl | cytosol | 2.7.8.5 | - | -
rxn08801_c: Lysophospholipase L1 (2-acylglycerophosphotidate, n-C18:0) (periplasm) | H2O + 1-octadecanoyl-sn-glycerol 3-phosphate <-> H+ + Glycerol-3-phosphate + ocdca | cytosol | 3.1.1.5 | - | -
rxn09149_c: Phospholipase A2 (phosphatidate, n-C18:0) (periplasm) | H2O + 1,2-dioctadecanoyl-sn-glycerol 3-phosphate <-> ocdca + 1-octadecanoyl-sn-glycerol 3-phosphate + 2 H+ | cytosol | 3.1.1.4 | - | -
rxn09126_c: Phospholipase A1 (phosphatidate, n-C16:0) (periplasm) | 1,2-dihexadecanoyl-sn-glycerol 3-phosphate + H2O <-> H+ + Palmitate + 2-hexadecanoyl-sn-glycerol 3-phosphate | cytosol | 3.1.1.32 | - | -
rxn10029_c: B-Ketoacyl Synthetase (Octadecanoate) | 16 NADPH + Acetyl-CoA + 23 H+ + 8 Malonyl-CoA -> 7 H2O + 16 NADP + 9 CoA + 8 CO2 + ocdca | cytosol | - | - | -
rxn34708_c: biotin carboxylase | ATP + H2CO3 + Holo-[carboxylase] <-> ADP + Phosphate + H+ + Carboxybiotin-carboxyl-carrier protein | cytosol | 6.3.4.14 | lmo:lmo1357 | -
rxn15875_c: acetyl-CoA:phosphinothricin N-acetyltransferase | L-2-Amino-4-(hydroxymethylphosphinyl)butanoate + Acetyl-CoA <-> N-Acetylphinothricin + CoA + H+ | cytosol | 2.3.1.183 | saly:E8E00_06170 | -
cofactor_rxn: Cofactor Pool | 0.005 Ca2+ + 0.005 K+ + 0.005 BIOT + 0.005 PAN + 0.005 Pyridoxol + 0.005 Folate + 0.005 Nicotinamide + 0.005 ABEE + 0.005 Riboflavin + 0.005 Thiamin + 0.005 Co2+ + 0.005 Mn2+ + 0.005 Mg + 0.005 Na+ + 0.005 Fe2+ + 0.005 Cl- + 0.005 Acetyl-CoA + 0.0005 CoA + 0.0005 FAD + 0.005 NAD + 0.005 NADH + 0.005 NADP + 0.005 NADPH + 0.005 ATP + 0.005 ADP + 0.5 Phosphate + 0.005 PPi + 0.005 GTP + 0.005 GDP -> Cofactor Pool | cytosol | - | - | -
rxn16597_c: Nitrite:Nitrite Oxidoreductase | 3 Nitrite <-> H2O + H+ + Nitrate + 2 NO | cytosol | 1.7.6.1 | - | -
rxn03990_c: nitric oxide, NAD(P)H2:oxygen oxidoreductase | NADH + 2 O2 + 2 NO -> 2 Nitrate + NAD + H+ | cytosol | 1.14.12.17 | - | -
rxn34879_c: diacylglycerol kinase (n-C16:0) | ATP + 1,2-Diacyl-sn-glycerol dihexadecanoyl <-> ADP + 1,2-dihexadecanoyl-sn-glycerol 3-phosphate | cytosol | 2.7.1.107 | - | -
rxn08202_c: CDP-Diacylglycerol pyrophostatase (n-C16:0) | CDP-1,2-dihexadecanoylglycerol + H2O <-> CMP + H+ + 1,2-dihexadecanoyl-sn-glycerol 3-phosphate | cytosol | 3.6.1.26 | - | -
teichoicacid_rxn: Teichoic acid biosynthesis | N-Acetyl-beta-D-mannosaminyl-1,4-N-acetyl-D- glucosaminyldiphosphoundecaprenol + CDPglycerol -> CMP + Teichoic acid | cytosol | - | - | -
rxn46750_c | NADH + O2 + O-aminobenzaldehyde -> H2O + NAD + Anthranilate | cytosol | - | - | -
rxn18920_c: 4-Aminobenzoate Hydroxylase | O2 + 2 H+ + ABEE + NADH-P-OR-NOP <-> H2O + CO2 + p-Aminophenol + NAD(P)+ | cytosol | 1.14.13.27 | - | -
rxn09616_c: mevalonate kinase (ctp) | CTP + Mevalonic acid <-> H+ + CDP + 5-phosphomevalonate | cytosol | - | - | -
rxn08231_c: cardiolipin synthase (periplasmic, n-C18:0) | 2 Phosphatidylglycerol dioctadecanoyl <-> cardiolipin tetraoctadecanoyl + Glycerol | cytosol | - | - | -
rxn08224_c: cardiolipin hydrolase (periplasm, n-C18:0) | cardiolipin tetraoctadecanoyl + H2O <-> 1,2-dioctadecanoyl-sn-glycerol 3-phosphate + Phosphatidylglycerol dioctadecanoyl | cytosol | - | - | -